AGORA2 Salmonella enterica subsp enterica serovar Enteritidis str 08 0627: Butanoate metabolism
Organism: Salmonella enterica subsp enterica serovar Enteritidis str 08 0627
10 reactions and 10 genes.

1. (S)-3-Hydroxybutanoyl-coa[c] 3-epimerase, EC 5.1.2.3
   (S)-3-hydroxybutanoyl-CoA(4-) <-> (R)-3-hydroxybutanoyl-CoA(4-)  (cytosol)
   Genes: YS7_RS0121315 or YS7_RS0110270
   MetaNetX MNXR6494

2. (R)-3-Hydroxybutanoate:NAD+ oxidoreductase, EC 1.1.1.30
   (R)-3-hydroxybutyrate + Nicotinamide adenine dinucleotide <-> Acetoacetate + proton + Nicotinamide adenine dinucleotide - reduced  (cytosol)
   Genes: YS7_RS0112120
   MetaNetX MNXR943

3. Acetyl-CoA:acetoacetyl-CoA transferase, reversible, EC 2.8.3.8
   Acetoacetyl-CoA + Acetate <-> Acetoacetate + Acetyl-CoA  (cytosol)
   Genes: YS7_RS0101615 and YS7_RS0101615
   MetaNetX MNXR340

4. acetyl-CoA: 4-hydroxybutanoate CoA transferase, EC 2.8.3.-
   4-Hydroxybutanoate + Acetyl-CoA <-> 4-Hydroxybutyryl-CoA + Acetate  (cytosol)
   Genes: YS7_RS0109020
   MetaNetX MNXR16028

5. Acetyl-CoA:butyrate-CoA transferase, reversible, EC 2.8.3.8
   Acetate + Butanoyl-CoA <-> Acetyl-CoA + Butyrate  (cytosol)
   Genes: YS7_RS0101615 and YS7_RS0101615
   MetaNetX MNXR980

6. glutaryl-CoA dehydrogenase, EC 1.3.8.6
   Flavin adenine dinucleotide oxidized + glutaryl-CoA(5-) + proton -> crotonoyl-CoA(4-) + Carbon dioxide + Flavin adenine dinucleotide reduced  (cytosol)
   MetaNetX MNXR83034

7. acyl-CoA dehydrogenase (butanoyl-CoA), EC 1.3.8.1
   crotonoyl-CoA(4-) + proton + Nicotinamide adenine dinucleotide - reduced <-> Butanoyl-CoA + Nicotinamide adenine dinucleotide  (cytosol)
   Genes: YS7_RS0104940
   MetaNetX MNXR410

8. Hydroxymethylglutaryl-CoA lyase, EC 4.1.3.4
   Hydroxymethylglutaryl-CoA -> Acetoacetate + Acetyl-CoA  (cytosol)
   Genes: YS7_RS0109030
   MetaNetX MNXR2984

9. succinate-semialdehyde dehydrogenase (NAD), reversible, EC 1.2.1.16, 1.2.1.24
   Water + Nicotinamide adenine dinucleotide + Succinic semialdehyde <-> 2 proton + Nicotinamide adenine dinucleotide - reduced + Succinate  (cytosol)
   Genes: YS7_RS0100760 or YS7_RS0115335
   MetaNetX MNXR4909

10. succinate-semialdehyde dehydrogenase (NADP), reversible, EC 1.2.1.16
   Water + Nicotinamide adenine dinucleotide phosphate + Succinic semialdehyde <-> 2 proton + Nicotinamide adenine dinucleotide phosphate - reduced + Succinate  (cytosol)
   Genes: YS7_RS0111475
   MetaNetX MNXR4910